One subsystem of Path2Models BMID000000141334, a genome-scale metabolic model of Fusobacterium nucleatum subsp. nucleatum (strain ATCC 25586 / CIP 101130 / JCM 8532 / LMG 13131): 1 reaction and 2 genes.
The model assigns no subsystems; reactions are grouped by the KEGG pathway of their KEGG reaction, so a group may be only a fragment of its pathway. Arrows are two-way because the pipeline did not curate directions.

reaction | equation | compartment | EC | gene rule | PMID
Acetyl-CoA:carbon-dioxide ligase (ADP-forming) | H(+) + malonyl-CoA(5-) + ADP + phosphate <=> acetyl-CoA(4-) + ATP + bicarbonate | intracellular | 6.4.1.2 | FN0408 or FN0409 | -

Subsystem: Aflatoxin biosynthesis